A KEGG organism pathway
Organism: Granulibacter bethesdensis CGDNIH2 (Prokaryotes > Bacteria > Alphaproteobacteria > Granulibacter)
The steps and any description are KEGG's general ones. This genome's genes are matched to them by orthology.
Only part of this genome's gene assignments is listed here.

[Genes]
- GbCGDNIH2_0022: Chaperone protein DNAK [K04043]
- GbCGDNIH2_2180: 60 kDa chaperonin GROEL [K04077; EC 5.6.1.7]
- GbCGDNIH2_0315: Chaperone protein htpG [K04079]

The pathway described above: Integrated stress response (ISR) signaling pathway - Granulibacter bethesdensis CGDNIH2
KEGG pathway gbh04156
Class: Cellular Processes > Cell growth and death
